One subsystem of Result_Y_pestis_iPC815 (ankueken/SCC), a genome-scale metabolic model of an organism or community that the file does not name: 16 reactions and 16 genes.

1. fumarate reductase
   Menaquinol 8 + Fumarate -> Succinate + Menaquinone 8  (cytosol)
   Genes: ((YPO0357 and YPO0358) and YPO0359) and YPO0360

2. succinyl-CoA synthetase (ADP-forming), EC 6.2.1.5
   Succinate + ATP + CoA -> Phosphate + ADP + Succinyl-CoA  (cytosol)
   Genes: YPO1115 and YPO1116

3. succinyl-CoA synthetase (ADP-forming), EC 6.2.1.5
   Phosphate + ADP + Succinyl-CoA -> Succinate + ATP + CoA  (cytosol)
   Genes: YPO1115 and YPO1116

4. fumarate reductase, EC 1.3.99.1
   2-Demethylmenaquinol 8 + Fumarate -> Succinate + 2-Demethylmenaquinone 8  (cytosol)
   Genes: ((YPO0357 and YPO0358) and YPO0359) and YPO0360

5. aconitase (half-reaction A; Citrate hydro-lyase), EC 4.2.1.3
   Citrate -> cis-Aconitate + H2O  (cytosol)
   Genes: YPO2221 or YPO3415

6. aconitase (half-reaction A; Citrate hydro-lyase), EC 4.2.1.3
   cis-Aconitate + H2O -> Citrate  (cytosol)
   Genes: YPO2221 or YPO3415

7. aconitase (half-reaction B; Isocitrate hydro-lyase), EC 4.2.1.3
   cis-Aconitate + H2O -> Isocitrate  (cytosol)
   Genes: YPO3415 or YPO2221

8. aconitase (half-reaction B; Isocitrate hydro-lyase), EC 4.2.1.3
   Isocitrate -> cis-Aconitate + H2O  (cytosol)
   Genes: YPO3415 or YPO2221

9. isocitrate dehydrogenase (NADP), EC 1.1.1.42
   Isocitrate + NADP+ -> 2-Oxoglutarate + NADPH + CO2  (cytosol)
   Genes: YPO1641

10. 2-Oxogluterate dehydrogenase, EC 1.2.1.52, 1.2.4.2, 1.8.1.4
   2-Oxoglutarate + CoA + NAD+ -> Succinyl-CoA + NADH + CO2  (cytosol)
   Genes: (YPO3417 and YPO1113) and YPO1114

11. isocitrate dehydrogenase (NADP), EC 1.1.1.42
   2-Oxoglutarate + NADPH + CO2 -> Isocitrate + NADP+  (cytosol)
   Genes: YPO1641

12. citrate synthase, EC 2.3.3.1, 2.3.3.16, 2.3.3.3
   Oxaloacetate + Acetyl-CoA + H2O -> Citrate + CoA + H+  (cytosol)
   Genes: YPO1108

13. fumarase, EC 4.2.1.2
   Fumarate + H2O -> L-Malate  (cytosol)
   Genes: YPO3335 or YPO2264

14. fumarase, EC 4.2.1.2
   L-Malate -> Fumarate + H2O  (cytosol)
   Genes: YPO3335 or YPO2264

15. malate dehydrogenase, EC 1.1.1.299, 1.1.1.37
   L-Malate + NAD+ -> Oxaloacetate + NADH + H+  (cytosol)
   Genes: YPO3516

16. malate dehydrogenase, EC 1.1.1.299, 1.1.1.37
   Oxaloacetate + NADH + H+ -> L-Malate + NAD+  (cytosol)
   Genes: YPO3516

Genes: YPO0357, YPO0358, YPO0359, YPO0360, YPO2221, YPO3415, YPO1108, YPO3417, YPO1113, YPO1114, YPO1115, YPO1116, YPO3335, YPO2264, YPO1641, YPO3516

Subsystem: Citric Acid Cycle